One subsystem of Path2Models BMID000000141700, a genome-scale metabolic model of Lactobacillus amylovorus (strain GRL 1112): 12 reactions and 7 genes.
The model assigns no subsystems; reactions are grouped by the KEGG pathway of their KEGG reaction, so a group may be only a fragment of its pathway. Arrows are two-way because the pipeline did not curate directions.

reaction | equation | compartment | EC | gene rule | PMID
dihydrofolate:NAD+ oxidoreductase | H(+) + NADH(2-) + folate ⇌ dihydrofolate(2-) + NAD(+) | intracellular | 1.5.1.3 | LA2_04705 | -
5,6,7,8-tetrahydrofolate:NAD+ oxidoreductase | H(+) + NADH(2-) + dihydrofolate(2-) ⇌ (6S)-5,6,7,8-tetrahydrofolate + NAD(+) | intracellular | 1.5.1.3 | LA2_04705 | -
5,6,7,8-tetrahydrofolate:NAD+ oxidoreductase | 2 H(+) + 2 NADH(2-) + folate ⇌ (6S)-5,6,7,8-tetrahydrofolate + 2 NAD(+) | intracellular | 1.5.1.3 | LA2_04705 | -
5,6,7,8-tetrahydrofolate:NADP+ oxidoreductase | H(+) + dihydrofolate(2-) + NADPH ⇌ NADP(+) + (6S)-5,6,7,8-tetrahydrofolate | intracellular | 1.5.1.3 | LA2_04705 or MetaCyc_GI0Z_967_MONOMER | -
dihydrofolate:NADP+ oxidoreductase | H(+) + NADPH + folate ⇌ dihydrofolate(2-) + NADP(+) | intracellular | 1.5.1.3 | LA2_04705 | -
7,8-dihydropteroate:L-glutamate ligase (ADP-forming) | H(+) + dihydrofolate(2-) + ADP + phosphate ⇌ ATP + L-glutamate + 7,8-dihydropteroate | intracellular | 6.3.2.12, 6.3.2.17 | LA2_04175 or MetaCyc_GI0Z_865_MONOMER | -
Tetrahydrofolyl-[Glu](n):L-glutamate gamma-ligase (ADP-forming) | Tetrahydrofolyl-[Glu](n) + ATP + L-glutamate ⇌ Tetrahydrofolyl-[Glu](n) + ADP + phosphate | intracellular | 6.3.2.17 | LA2_04175 | -
Tetrahydrofolate:L-glutamate gamma-ligase (ADP-forming) | ATP + (6S)-5,6,7,8-tetrahydrofolate + L-glutamate ⇌ a tetrahydrofolate-glutamate + ADP + phosphate | intracellular | 6.3.2.17 | LA2_04175 | -
chorismate:L-glutamine aminotransferase | chorismate(2-) + L-glutamine zwitterion ⇌ 4-amino-4-deoxychorismate(1-) + L-glutamate | intracellular | 2.6.1.85 | MetaCyc_GI0Z_1235_MONOMER or MetaCyc_GI0Z_2047_MONOMER | -
4-amino-4-deoxychorismate pyruvate-lyase | H(+) + pyruvate + 4-aminobenzoate ⇌ 4-amino-4-deoxychorismate(1-) | intracellular | 4.1.3.38 | - | -
5,6,7,8-tetrahydrofolate:NADP+ oxidoreductase | 2 H(+) + 2 NADPH + folate ⇌ 2 NADP(+) + (6S)-5,6,7,8-tetrahydrofolate | intracellular | 1.5.1.3 | LA2_04705 | -
2-amino-4-hydroxy-6-(erythro-1,2,3-trihydroxypropyl) dihydropteridine triphosphate lyase | H(+) + triphosphate(4-) + 6-pyruvoyl-5,6,7,8-tetrahydropterin ⇌ H(+) + 7,8-dihydroneopterin 3'-triphosphate(4-) | intracellular | 4.2.3.12 | MetaCyc_GI0Z_199_MONOMER | -

Genes: LA2_04705, MetaCyc_GI0Z_967_MONOMER, LA2_04175, MetaCyc_GI0Z_865_MONOMER, MetaCyc_GI0Z_1235_MONOMER, MetaCyc_GI0Z_2047_MONOMER, MetaCyc_GI0Z_199_MONOMER

Subsystem: Folate biosynthesis